AGORA2 Escherichia coli KTE218: Vitamin B6 metabolism
Organism: Escherichia coli KTE218
15 reactions and 23 genes.

reaction | equation | compartment | EC | gene rule | PMID
E4PD: Erythrose 4-phosphate dehydrogenase | D-Erythrose 4-phosphate + H2O + NAD+ <=> 4-Phospho-D-erythronate + 2 H+ + NADH | cytosol | 1.2.1.72 | 1181764.3.2307.peg | -
PERD: Erythronate 4-phosphate (4per) dehydrogenase | 4-Phospho-D-erythronate + NAD+ <=> H+ + NADH + 2-Oxo-3-hydroxy-4-phosphobutanoate | cytosol | 1.1.1.290 | 1181764.3.1900_4.peg or 1181764.3.3274_3.peg or 1181764.3.3727_4.peg | -
OHPBAT: O-Phospho-4-hydroxy-L-threonine:2-oxoglutarate aminotransferase | L-glutamate + 2-Oxo-3-hydroxy-4-phosphobutanoate <=> 2-Oxoglutarate + O-Phospho-4-hydroxy-L-threonine | cytosol | 2.6.1.52 | 1181764.3.1792.peg | -
4HTHRS: 4-Hydroxy-L-threonine synthase | H2O + O-Phospho-4-hydroxy-L-threonine => 4-Hydroxy-L-threonine + phosphate | cytosol | 4.2.3.1 | A17A_RS19050 or WP_000781042.1 | -
PHTHRDH: NAD-dependent threonine 4-phosphate dehydrogenase | NAD+ + O-Phospho-4-hydroxy-L-threonine <=> 2-Amino-3-oxo-4-phosphonooxybutyrate + H+ + NADH | cytosol | 1.1.1.262 | 1181764.3.925_6.peg | -
AMOPBHL: 4-hydroxythreonine-4-phosphate dehydrogenase | 2-Amino-3-oxo-4-phosphonooxybutyrate + H+ => 3-Amino-2-oxopropyl phosphate + CO2 | cytosol | 1.1.1.262 | WP_001059575.1 or WP_000241229.1 or A17A_RS18805 or A17A_RS15830 | -
PDX5PSYN: pyridoxine 5-phosphate synthase | 3-Amino-2-oxopropyl phosphate + 1-deoxy-D-xylulose 5-phosphate => 2 H2O + H+ + Pyridoxine 5-phosphate + phosphate | cytosol | 2.6.99.2 | 1181764.3.3488.peg | -
PDX5PO: Pyridoxine 5-Phosphate Oxidase | O2 + Pyridoxine 5-phosphate => Hydrogen peroxide + Pyridoxal 5-phosphate | cytosol | 1.4.3.5 | 1181764.3.2493.peg | -
PYDXPP: Pyridoxal 5-Phosphate Phosphatase | H2O + Pyridoxal 5-phosphate => phosphate + Pyridoxal | cytosol | 3.1.3.74 | 1181764.3.1648_16.peg | -
PYDXK: Pyridoxal Kinase | ATP + Pyridoxal => ADP + H+ + Pyridoxal 5-phosphate | cytosol | 2.7.1.35 | 1181764.3.2491_11.peg or 1181764.3.3359_11.peg | -
PDX5PO2: pyridoxine 5-phosphate oxidase (anaerboic | NAD+ + Pyridoxine 5-phosphate => H+ + NADH + Pyridoxal 5-phosphate | cytosol | 1.4.3.5 | - | -
POTOR: 4-(phosphonooxy)threonine:NAD oxidoreductase | NAD+ + O-Phospho-4-hydroxy-L-threonine <=> 3-Amino-2-oxopropyl phosphate + CO2 + NADH | cytosol | - | A17A_RS15830 or A17A_RS18805 or WP_000241229.1 or WP_001059575.1 | -
PYDAMK: Pyridoxamine Kinase | ATP + Pyridoxamine => ADP + H+ + Pyridoxamine 5-phosphate | cytosol | 2.7.1.35 | (A17A_RS11540 or WP_001443142.1 or A17A_RS07455) or (A17A_RS19055 or WP_000241663.1) | -
PYAM5POr: Pyridoxamine 5-Phosphate Oxidase | H2O + O2 + Pyridoxamine 5-phosphate => Hydrogen peroxide + Ammonium + Pyridoxal 5-phosphate | cytosol | 1.4.3.5 | A17A_RS11530 | -
PYDXNK: Pyridoxine Kinase | ATP + Pyridoxine => ADP + H+ + Pyridoxine 5-phosphate | cytosol | 2.7.1.35 | (A17A_RS11540 or WP_001443142.1 or A17A_RS07455) or (WP_000241663.1 or A17A_RS19055) | -

Genes: A17A_RS19050, WP_000781042.1, WP_001059575.1, WP_000241229.1, A17A_RS18805, A17A_RS15830, 1181764.3.2307.peg, 1181764.3.1792.peg, 1181764.3.2493.peg, 1181764.3.3488.peg, 1181764.3.1900_4.peg, 1181764.3.3274_3.peg, 1181764.3.3727_4.peg, 1181764.3.925_6.peg, A17A_RS11530, A17A_RS11540, WP_001443142.1, A17A_RS07455, A17A_RS19055, WP_000241663.1, 1181764.3.2491_11.peg, 1181764.3.3359_11.peg, 1181764.3.1648_16.peg